One subsystem of CFT073 (PaulineGHG/aucomana), a genome-scale metabolic model of an organism or community that the file does not name: 5 reactions and 10 genes.

reaction | equation | compartment | EC | gene rule | PMID
2-ketobutyrate synthase | 2-oxobutanoate + 2 an oxidized ferredoxin [iron-sulfur] cluster + coenzyme A ⇌ propanoyl-CoA + 2 a reduced ferredoxin [iron-sulfur] cluster + CO2 + H+ | cytosol | - | c2747 | -
2-aceto-2-hydroxy-butyrate synthase | H+ + pyruvate + 2-oxobutanoate → (S)-2-aceto-2-hydroxybutanoate + CO2 | cytosol | - | (c0095) or (c4690) or (c0096) or (c4691) or (c4596) or (c4595) | -
Branched-chain amino acid aminotransferase | L-isoleucine + 2-oxoglutarate ⇌ L-glutamate + (3S)-3-methyl-2-oxopentanoate | cytosol | - | c4692 | -
2,3-Dihydroxy-3-methylvalerate dehydratase | (R)-2,3-dihydroxy-3-methylpentanoate → H2O + (3S)-3-methyl-2-oxopentanoate | cytosol | - | c4693 | -
Propionate--CoA ligase | coenzyme A + propanoate + ATP → propanoyl-CoA + diphosphate + AMP | cytosol | - | c0454 | -

Genes: c2747, c0095, c4690, c0096, c4691, c4596, c4595, c4692, c4693, c0454

Subsystem: L-isoleucine biosynthesis IV